One subsystem of AGORA2 Cutibacterium acnes HL050PA3, a genome-scale metabolic model of Cutibacterium acnes HL050PA3, version 2.01: 19 reactions and 50 genes.

1. ATP:D-allose 6-phosphotransferase
   D-Allose + ATP <=> ADP + D-Allose 6-phosphate + proton  (cytosol)
   Genes: WP_002520522.1

2. D-Fructose 2-phosphate phosphatase
   beta-D-Fructose 2-phosphate + Water <=> D-Fructose + proton + hydrogenphosphate  (cytosol)
   Genes: WP_032500099.1

3. Hexokinase (D-Fructose:ATP), EC 2.7.1.1, 2.7.1.4
   ATP + D-Fructose => ADP + D-Fructose 6-phosphate + proton  (cytosol)

4. ADP:D-fructose-6-phosphate 1-phosphotransferase
   ADP + D-Fructose 6-phosphate <=> AMP + D-Fructose 1,6-bisphosphate + proton  (cytosol)
   Genes: WP_002515739.1 or WP_002524936.1 or HMPREF9600_RS01895 or HMPREF9600_RS10640

5. Mannose-6-Phosphate Isomerase, EC 5.3.1.8
   D-Mannose 6-phosphate <=> D-Fructose 6-phosphate  (cytosol)
   Genes: (HMPREF9600_RS08615 or HMPREF9600_RS06830 or HMPREF9600_RS10685) or (WP_002515893.1 or WP_002520050.1)

6. Ketohexokinase, EC 2.7.1.3
   ATP + D-Fructose => ADP + D-Fructose 1-phosphate + proton  (cytosol)
   Genes: HMPREF9600_RS00350

7. D-Fructose 1-Phosphate D-Glyceraldehyde-3-Phosphate-Lyase, EC 4.1.2.13
   D-Fructose 1-phosphate <=> Dihydroxyacetone phosphate + D-Glyceraldehyde  (cytosol)
   Genes: HMPREF9600_RS07085

8. Triokinase, EC 2.7.1.28
   ATP + D-Glyceraldehyde => ADP + Glyceraldehyde 3-phosphate + proton  (cytosol)
   Genes: HMPREF9600_RS03590 or HMPREF9600_RS09545 or HMPREF9600_RS03580 or HMPREF9600_RS11815 or WP_073842130.1 or HMPREF9600_RS03635 or HMPREF9600_RS01290 or HMPREF9600_RS07510 or HMPREF9600_RS03290 or HMPREF9600_RS01470 or HMPREF9600_RS10990 or HMPREF9600_RS05045 or HMPREF9600_RS09865 or HMPREF9600_RS12410 or HMPREF9600_RS11915 or HMPREF9600_RS02495 or HMPREF9600_RS01780 or HMPREF9600_RS12600 or HMPREF9600_RS10520 or HMPREF9600_RS02455

9. xylose isomerase, EC 5.3.1.5
   D-glucose <=> D-Fructose  (cytosol)
   Genes: HMPREF9600_RS06580 or WP_002524466.1

10. ATP:erythritol 4-phosphotransferase
   ATP + Erythritol <=> ADP + D-Erythritol 4-phosphate  (cytosol)
   Genes: HMPREF9600_RS10965 or WP_002524547.1

11. Fructose-2, 6-Bisphosphate 2-Phosphatase, EC 3.1.3.46
   beta-D-fructofuranose 2,6-bisphosphate(4-) + Water => D-Fructose 6-phosphate + hydrogenphosphate  (cytosol)
   Genes: HMPREF9600_RS06755 or HMPREF9600_RS06760

12. L-fucose isomerase, EC 5.3.1.25
   L-fucose <=> L-fuculose  (cytosol)
   Genes: HMPREF9600_RS04755 or HMPREF9600_RS04750

13. Fucokinase, EC 2.7.1.52
   ATP + L-fucose => ADP + L-Fucose 1-phosphate + proton  (cytosol)
   Genes: WP_002550552.1 or HMPREF9600_RS10000

14. mannose-1-phosphate guanylyltransferase, EC 2.7.7.13
   GTP + proton + D-Mannose 1-phosphate => GDP-alpha-D-mannose(2-) + Diphosphate  (cytosol)
   Genes: (WP_002524863.1 or HMPREF9600_RS00830) or (HMPREF9600_RS00830 or WP_002524863.1)

15. mannitol:NAD+ 1-oxidoreductase
   D-Mannitol + Nicotinamide adenine dinucleotide <=> proton + D-Mannose + Nicotinamide adenine dinucleotide - reduced  (cytosol)
   Genes: WP_002518532.1

16. Hexokinase (D-Mannose:ATP), EC 2.7.1.1, 2.7.1.7
   ATP + D-Mannose => ADP + proton + D-Mannose 6-phosphate  (cytosol)

17. Phosphomannomutase, EC 5.4.2.8
   D-Mannose 1-phosphate <=> D-Mannose 6-phosphate  (cytosol)
   Genes: WP_002516528.1

18. D-Sorbitol Dehydrogenase (D-Fructose Producing), EC 1.1.1.14, 1.1.1.15
   Nicotinamide adenine dinucleotide + D-glucitol => D-Fructose + proton + Nicotinamide adenine dinucleotide - reduced  (cytosol)
   Genes: HMPREF9600_RS03355

19. salicylaldehyde:NAD+ oxidoreductase
   Water + Nicotinamide adenine dinucleotide + Salicylaldehyde <=> 2 proton + Nicotinamide adenine dinucleotide - reduced + Salicylic acid, o-Hydroxybenzoic acid  (cytosol)
   Genes: WP_002517116.1 or HMPREF9600_RS09210

Subsystem: Fructose and mannose metabolism